1623.0 (lanl/friendlyNets): D-Glutamine and D-glutamate metabolism
Organism: Ligilactobacillus ruminis
3 reactions and 3 genes.
The model file names no subsystems; reactions are grouped by the subsystem or pathway that their identifiers have in BiGG, VMH, KEGG or MetaCyc, so a group may be only a fragment of its pathway.

1. UDP-N-acetylmuramate:L-alanine ligase (ADP-forming) (rxn02286_c0), EC 6.3.2.8
   UDP-MurNAc + ATP + L-Alanine -> UDP-N-acetylmuramoyl-L-alanine + ADP + Phosphate + H+  (cytosol)
   Genes: WP_003698050.1

2. UDP-N-acetylmuramoyl-L-alanine:D-glutamate ligase(ADP-forming) (rxn02008_c0), EC 6.3.2.9
   D-Glutamate + ATP + UDP-N-acetylmuramoyl-L-alanine -> ADP + Phosphate + H+ + UDP-N-acetylmuramoyl-L-alanyl-D-glutamate  (cytosol)
   Genes: WP_003698689.1

3. glutamate racemase (rxn00193_c0), EC 5.1.1.3
   L-Glutamate <-> D-Glutamate  (cytosol)
   Genes: WP_003698344.1

Genes: WP_003698050.1, WP_003698689.1, WP_003698344.1